SRR9221952.asm1 (Gibbons-Lab/2021_microbiome_course_data): Transport, extracellular
Organism: an organism or community that the file does not name
55 reactions and 42 genes.
The model file names no subsystems; reactions are grouped by the subsystem or pathway that their identifiers have in BiGG, VMH, KEGG or MetaCyc, so a group may be only a fragment of its pathway.

1. L arabinitol transport via passive diffusion (ABTt)
   L Arabinitol [extracellular space] <=> L Arabinitol [cytosol]
   MetaNetX MNXR95190

2. Acetaldehyde reversible transport (ACALDt)
   Acetaldehyde [extracellular space] <=> Acetaldehyde [cytosol]
   Genes: none (spontaneous)
   MetaNetX MNXR95212

3. N-acetyl-D-mannosamine transport via PTS (ACMANApts)
   N-Acetyl-D-mannosamine [extracellular space] + Phosphoenolpyruvate [cytosol] => N-Acetyl-D-mannosamine 6-phosphate [cytosol] + Pyruvate [cytosol]
   Genes: k141_954_153 or (k141_149_22 and k141_149_23)
   MetaNetX MNXR95275

4. N-acetylneuraminate proton symport (ACNAMt2)
   N-Acetylneuraminate [extracellular space] + H+ [extracellular space] => N-Acetylneuraminate [cytosol] + H+ [cytosol]
   Genes: k141_90_14
   Rhea 28987, 28988; MetaNetX MNXR95291

5. L alanine reversible transport via proton symport (ALAt2r)
   L-Alanine [extracellular space] + H+ [extracellular space] => L-Alanine [cytosol] + H+ [cytosol]
   Genes: k141_393_47 or k141_920_55
   Rhea 29443, 29444; MetaNetX MNXR95704

6. Alanine-Sodium symporter (ALAt4)
   L-Alanine [extracellular space] + Sodium [extracellular space] => L-Alanine [cytosol] + Sodium [cytosol]
   Genes: k141_164_4 or k141_393_47 or k141_920_55 or k141_97_58
   Rhea 29283, 29284; MetaNetX MNXR95692

7. L-asparagine transport in via sodium symport (ASNt4)
   L-Asparagine [extracellular space] + Sodium [extracellular space] => L-Asparagine [cytosol] + Sodium [cytosol]
   Genes: k141_164_4 or k141_97_58
   MetaNetX MNXR96057

8. Benzoate transport (diffusion) (BZt)
   Benzoate [extracellular space] <=> Benzoate [cytosol]
   Genes: none (spontaneous)
   Rhea 32811, 32812; MetaNetX MNXR96370

9. CAATPS
   ATP [cytosol] + 2 Calcium [cytosol] + H2O [cytosol] => ADP [cytosol] + 2 Calcium [extracellular space] + H+ [extracellular space] + Phosphate [cytosol]
   Genes: k141_31_120
   MetaNetX MNXR96438

10. CO2 transporter via diffusion (CO2t)
   CO2 [extracellular space] <=> CO2 [cytosol]
   Genes: none (spontaneous)
   MetaNetX MNXR96810

11. L cysteine reversible transport via proton symport (CYSt2r)
   L-Cysteine [extracellular space] + H+ [extracellular space] => L-Cysteine [cytosol] + H+ [cytosol]
   Genes: k141_920_50
   MetaNetX MNXR97027

12. Cytidine transport in via sodium symport (CYTDt4)
   Cytidine [extracellular space] + Sodium [extracellular space] => Cytidine [cytosol] + Sodium [cytosol]
   Genes: k141_1368_163
   MetaNetX MNXR97045

13. Deoxyadenosine transport in via proton symport (DADNt2)
   Deoxyadenosine [extracellular space] + H+ [extracellular space] => Deoxyadenosine [cytosol] + H+ [cytosol]
   Genes: k141_1368_163
   Rhea 29979, 29980; MetaNetX MNXR97080

14. Deoxycytidine transport in via proton symport (DCYTt2)
   Deoxycytidine [extracellular space] + H+ [extracellular space] => Deoxycytidine [cytosol] + H+ [cytosol]
   Genes: k141_1368_163
   Rhea 29975, 29976; MetaNetX MNXR97209

15. Deoxyguanosine transport in via proton symport (DGSNt2)
   Deoxyguanosine [extracellular space] + H+ [extracellular space] => Deoxyguanosine [cytosol] + H+ [cytosol]
   Genes: k141_1368_163
   MetaNetX MNXR97325

16. Deoxyinosine transport in via proton symport (DINSt2)
   Deoxyinosine [extracellular space] + H+ [extracellular space] => Deoxyinosine [cytosol] + H+ [cytosol]
   Genes: k141_1368_163
   Rhea 29971, 29972; MetaNetX MNXR97465

17. Deoxyribose transport via ABC system (DRIBabc)
   ATP [cytosol] + Deoxyribose [extracellular space] + H2O [cytosol] => ADP [cytosol] + Deoxyribose [cytosol] + H+ [cytosol] + Phosphate [cytosol]
   Genes: k141_609_36
   MetaNetX MNXR97782

18. Deoxyuridine transport in via proton symport (DURIt2)
   Deoxyuridine [extracellular space] + H+ [extracellular space] => Deoxyuridine [cytosol] + H+ [cytosol]
   Genes: k141_1368_163
   Rhea 29967, 29968; MetaNetX MNXR97820

19. Ethanolamine transport via diffusion  extracellular (ETHAt)
   Ethanolamine [extracellular space] <=> Ethanolamine [cytosol]
   Genes: k141_920_76
   Rhea 32747, 32748; MetaNetX MNXR97974

20. Iron  II  transport (FE2t)
   Fe2+ [extracellular space] => Fe2+ [cytosol]
   Genes: k141_1202_42 or k141_1368_149 or k141_590_21 or k141_590_22 or k141_590_23 or k141_920_45 or k141_954_159
   Rhea 28486, 28487; MetaNetX MNXR99505

21. Transport of N-Formimidoyl-L-Glutamate (FORGLUt)
   N-Formimidoyl-L-glutamate [cytosol] <=> N-Formimidoyl-L-glutamate [extracellular space]

22. Formate transport via diffusion (FORt)
   Formate [cytosol] => Formate [extracellular space]
   Genes: k141_164_22
   Rhea 29679, 29680; MetaNetX MNXR99620

23. Fructose transport via PEP:Pyr PTS (f6p generating) (FRUpts2)
   D-Fructose [extracellular space] + Phosphoenolpyruvate [cytosol] => D-Fructose 6-phosphate [cytosol] + Pyruvate [cytosol]
   Genes: k141_31_16 or k141_962_32 or (k141_393_3 and k141_393_4) or (k141_393_3 and k141_393_5) or (k141_393_4 and k141_435_6) or (k141_393_3 and k141_393_4 and k141_393_5)
   MetaNetX MNXR99662

24. Fumarate transport via proton symport (2 H) (FUMt2_2)
   Fumarate [extracellular space] + 2 H+ [extracellular space] => Fumarate [cytosol] + 2 H+ [cytosol]
   Genes: k141_920_50
   Rhea 29331, 29332; MetaNetX MNXR99711

25. Glycoaldehydye reversible transport (GCALDt)
   Glycolaldehyde [extracellular space] <=> Glycolaldehyde [cytosol]
   MetaNetX MNXR100061

26. Glycolate transport via diffusion (GLYCLTt)
   Glycolate [extracellular space] <=> Glycolate [cytosol]
   Rhea 29447, 29448; MetaNetX MNXR100333

27. Glycine reversible transport via proton symport (GLYt2r)
   Glycine [extracellular space] + H+ [extracellular space] => Glycine [cytosol] + H+ [cytosol]
   Genes: k141_393_47 or k141_920_55
   Rhea 28899, 28900; MetaNetX MNXR100368

28. Glycine transport via sodium symport (GLYt4)
   Glycine [extracellular space] + Sodium [extracellular space] => Glycine [cytosol] + Sodium [cytosol]
   Genes: k141_164_4 or k141_920_55 or k141_97_58
   MetaNetX MNXR100351

29. Guanine transport (GUAt)
   Guanine [extracellular space] <=> Guanine [cytosol]
   Genes: k141_954_146
   MetaNetX MNXR100465

30. Guanine reversible transport via proton symport (GUAt2r)
   Guanine [extracellular space] + H+ [extracellular space] => Guanine [cytosol] + H+ [cytosol]
   Genes: k141_1316_39
   MetaNetX MNXR100466

31. H2O transport via diffusion (H2Ot)
   H2O [extracellular space] <=> H2O [cytosol]
   Genes: none (spontaneous)
   Rhea 29667, 29668; MetaNetX MNXR98641

32. Hypoxanthine reversible transport via proton symport (HXANt2r)
   H+ [extracellular space] + Hypoxanthine [extracellular space] => H+ [cytosol] + Hypoxanthine [cytosol]
   Genes: k141_1316_39
   MetaNetX MNXR100748

33. Potassium reversible transport  via proton symport (Kt2r)
   H+ [extracellular space] + Potassium [extracellular space] => H+ [cytosol] + Potassium [cytosol]
   Genes: k141_962_60 or (k141_1368_94 and k141_958_3) or (k141_958_3 and k141_962_60)
   Rhea 28490, 28491; MetaNetX MNXR100951

34. Maltotetraose transport via ABC system (MALTTTRabc), EC 3.6.3
   ATP [cytosol] + H2O [cytosol] + Maltotetraose [extracellular space] => ADP [cytosol] + H+ [cytosol] + Maltotetraose [cytosol] + Phosphate [cytosol]
   Genes: k141_1466_2 and k141_1466_3
   MetaNetX MNXR101360

35. Maltose transport in via proton symport (MALTt2)
   H+ [extracellular space] + Maltose [extracellular space] => H+ [cytosol] + Maltose [cytosol]
   Genes: k141_90_14
   MetaNetX MNXR101365

36. Malate transport via proton symport (2 H) (MALt2_2)
   2 H+ [extracellular space] + L-Malate [extracellular space] => 2 H+ [cytosol] + L-Malate [cytosol]
   Genes: k141_920_50
   Rhea 29339, 29340; MetaNetX MNXR101370

37. D mannose transport in via proton symport (MANt2)
   H+ [extracellular space] + D-Mannose [extracellular space] => H+ [cytosol] + D-Mannose [cytosol]
   Genes: k141_90_14
   MetaNetX MNXR101403

38. Sodium proton antiporter  HNA is 11 (NAt3_1)
   H+ [extracellular space] + Sodium [cytosol] => H+ [cytosol] + Sodium [extracellular space]
   Genes: k141_1098_37 or k141_252_72 or k141_31_128 or k141_954_43
   Rhea 29419, 29420; MetaNetX MNXR101803

39. Nicotinamide acid uptake (NCAMUP)
   Nicotinamide [extracellular space] <=> Nicotinamide [cytosol]
   MetaNetX MNXR101918

40. Ammonia reversible transport (NH4t)
   Ammonium [extracellular space] <=> Ammonium [cytosol]
   Genes: k141_99_27
   Rhea 28747, 28748; MetaNetX MNXR101950

41. NMN permease (NMNP)
   NMN [extracellular space] => NMN [cytosol]
   Genes: k141_106_2
   Rhea 28482, 28483; MetaNetX MNXR101972

42. Nmntp (NMNTP)
   H+ [extracellular space] + NMN [extracellular space] => H+ [cytosol] + NMN [cytosol]
   Genes: k141_106_2
   MetaNetX MNXR101973

43. NO transport (diffusion) (NOt)
   Nitric oxide [extracellular space] <=> Nitric oxide [cytosol]
   MetaNetX MNXR101998

44. Octadecenoate  n C181  transport in via uniport (OCDCEAt)
   Octadecenoate (n-C18:1) [extracellular space] <=> Octadecenoate (n-C18:1) [cytosol]
   Rhea 33655, 33656; MetaNetX MNXR99110

45. Phenylacetaldehyde transport  extracellular (PACALDt)
   Phenylacetaldehyde [cytosol] <=> Phenylacetaldehyde [extracellular space]
   MetaNetX MNXR102312

46. Heme transport (PHEMEt)
   Protoheme [extracellular space] <=> Protoheme [cytosol]
   MetaNetX MNXR102625

47. Spermidine transport in via proton antiport (SPMDt3i)
   H+ [extracellular space] + Spermidine [cytosol] => H+ [cytosol] + Spermidine [extracellular space]
   Rhea 28735, 28736; MetaNetX MNXR104497

48. Succinate transport via proton symport (SUCCt2r)
   H+ [extracellular space] + Succinate [extracellular space] => H+ [cytosol] + Succinate [cytosol]
   Genes: k141_920_50
   MetaNetX MNXR104622

49. Sucrose transport in via proton symport (SUCRt2)
   H+ [extracellular space] + Sucrose [extracellular space] => H+ [cytosol] + Sucrose [cytosol]
   Genes: k141_90_14
   MetaNetX MNXR104640

50. Thymidine transport in via sodium symport (THMDt4)
   Sodium [extracellular space] + Thymidine [extracellular space] => Sodium [cytosol] + Thymidine [cytosol]
   Genes: k141_1368_163
   MetaNetX MNXR104819

51. Thymine reversible transport via facilated diffusion (THYMt)
   Thymine [extracellular space] <=> Thymine [cytosol]
   Genes: k141_954_146
   MetaNetX MNXR104853

52. Uracil transport via facilated diffusion (URAt)
   Uracil [extracellular space] <=> Uracil [cytosol]
   Genes: k141_1316_54 or k141_954_146
   Rhea 27318, 27319; MetaNetX MNXR105147

53. Urea transport via facilitate diffusion (UREAt)
   Urea [extracellular space] <=> Urea [cytosol]
   Rhea 32799, 32800; MetaNetX MNXR105156

54. Uridine transport in via proton symport (URIt2)
   H+ [extracellular space] + Uridine [extracellular space] => H+ [cytosol] + Uridine [cytosol]
   Genes: k141_1368_163
   Rhea 29951, 29952; MetaNetX MNXR105166

55. D xylose reversible transport (XYLt)
   D-Xylose [extracellular space] <=> D-Xylose [cytosol]
   Genes: k141_712_54 or (k141_393_3 and k141_393_5)
   MetaNetX MNXR105270